GCA_000156175.1 (dienerlab/2026_strain_course): L-phenylalanine degradation VI (Stickland reaction)
Organism: an organism or community that the file does not name
18 reactions and 2 genes.

1. Phenyllactate:NAD+ oxidoreductase (rxn00997_c0), EC 1.1.1.110
   NAD + PLCT ⇌ H+ + NADH + Phenylpyruvate  (cytosol)
   Genes: GG692710_1_549
   MetaNetX MNXR106955

2. L-Phenylalanine:2-oxoglutarate aminotransferase (rxn00493_c0), EC 2.6.1.1, 2.6.1.57, 2.6.1.27
   2-Oxoglutarate + L-Phenylalanine ⇌ L-Glutamate + Phenylpyruvate  (cytosol)
   Genes: GG692711_1_12
   MetaNetX MNXR102631

3. L-Aspartate:2-oxoglutarate aminotransferase (rxn00260_c0), EC 2.6.1.1, 2.6.1.57, 2.6.1.27
   2-Oxoglutarate + L-Aspartate ⇌ Oxaloacetate + L-Glutamate  (cytosol)
   Genes: GG692711_1_12
   KEGG R00355; MetaNetX MNXR96079

4. L-Tryptophan:2-oxoglutarate aminotransferase (rxn00483_c0), EC 2.6.1.1, 2.6.1.57, 2.6.1.27
   2-Oxoglutarate + L-Tryptophan ⇌ L-Glutamate + Indolepyruvate  (cytosol)
   Genes: GG692711_1_12
   KEGG R00684; MetaNetX MNXR104947

5. L-Tyrosine:2-oxoglutarate aminotransferase (rxn00527_c0), EC 2.6.1.1, 2.6.1.57, 2.6.1.27
   2-Oxoglutarate + L-Tyrosine ⇌ L-Glutamate + p-hydroxyphenylpyruvate  (cytosol)
   Genes: GG692711_1_12
   KEGG R00734; MetaNetX MNXR105000

6. L-Cysteine:2-oxoglutarate aminotransferase (rxn00647_c0), EC 2.6.1.1, 2.6.1.57, 2.6.1.27
   2-Oxoglutarate + L-Cysteine ⇌ L-Glutamate + Mercaptopyruvate  (cytosol)
   Genes: GG692711_1_12
   KEGG R00895, R00896; MetaNetX MNXR96990

7. L-Cysteate:2-oxoglutarate aminotransferase (rxn01757_c0), EC 2.6.1.1, 2.6.1.57, 2.6.1.27
   2-Oxoglutarate + L-Cysteate ⇌ L-Glutamate + 3-Sulfopyruvate  (cytosol)
   Genes: GG692711_1_12
   KEGG R02433; MetaNetX MNXR95161

8. 3-Sulfino-L-alanine:2-oxoglutarate aminotransferase (rxn01906_c0), EC 2.6.1.1, 2.6.1.57, 2.6.1.27
   2-Oxoglutarate + 3-Sulfinoalanine ⇌ L-Glutamate + 3-Sulfinopyruvate  (cytosol)
   Genes: GG692711_1_12
   KEGG R02619; MetaNetX MNXR107620

9. 5-Hydroxy-L-tryptophan:2-oxoglutarate aminotransferase (rxn01947_c0), EC 2.6.1.1, 2.6.1.57, 2.6.1.27
   2-Oxoglutarate + 5-Hydroxy-L-tryptophan ⇌ L-Glutamate + 5-Hydroxyindolepyruvate  (cytosol)
   Genes: GG692711_1_12
   MetaNetX MNXR107675

10. 2-keto-4-methylthiobutyrate transamination (rxn05108_c0), EC 2.6.1.1, 2.6.1.57, 2.6.1.27
   L-Glutamate + 4-methylthio 2-oxobutyrate ⇌ L-Methionine + 2-Oxoglutarate  (cytosol)
   Genes: GG692711_1_12
   KEGG R07396; MetaNetX MNXR95923

11. L-erythro-4-Hydroxyglutamate:2-oxoglutarate aminotransferase (rxn15507_c0), EC 2.6.1.1, 2.6.1.57, 2.6.1.27
   2-Oxoglutarate + (2S,4R)-2-amino-4-hydroxypentanedioate ⇌ L-Glutamate + (2R)-2-hydroxy-4-oxopentanedioate  (cytosol)
   Genes: GG692711_1_12

12. 4-hydroxyphenyllactate:NAD+ oxidoreductase (rxn02392_c0), EC 1.1.1.110
   NAD + HPL ⇌ H+ + NADH + p-hydroxyphenylpyruvate  (cytosol)
   Genes: GG692710_1_549
   KEGG R03336; MetaNetX MNXR94842

13. (R)-3-(4-hydroxyphenyl)lactate:NAD+ 2-oxidoreductase (rxn02393_c0), EC 1.1.1.110
   NAD + (R)-3-(4-Hydroxyphenyl)lactate ⇌ H+ + NADH + p-hydroxyphenylpyruvate  (cytosol)
   Genes: GG692710_1_549
   KEGG R03337; MetaNetX MNXR108103

14. 4-Hydroxyphenyllactate:NADP+ oxidoreductase (rxn02394_c0), EC 1.1.1.110
   NADP + HPL ⇌ H+ + NADPH + p-hydroxyphenylpyruvate  (cytosol)
   Genes: GG692710_1_549
   KEGG R03338; MetaNetX MNXR108104

15. (R)-3-(4-hydroxyphenyl)lactate:NADP+ 2-oxidoreductase (rxn02395_c0), EC 1.1.1.110
   NADP + (R)-3-(4-Hydroxyphenyl)lactate ⇌ H+ + NADPH + p-hydroxyphenylpyruvate  (cytosol)
   Genes: GG692710_1_549
   KEGG R03339; MetaNetX MNXR108105

16. Indolelactate:NAD+ oxidoreductase (rxn01447_c0), EC 1.1.1.110
   NAD + Indolelactate ⇌ H+ + NADH + Indolepyruvate  (cytosol)
   Genes: GG692710_1_549
   KEGG R01971; MetaNetX MNXR107253

17. L-arogenate:2-oxoglutarate aminotransferase (rxn01270_c0), EC 2.6.1.1, 2.6.1.57, 2.6.1.27
   Oxaloacetate + Pretyrosine ⇌ L-Aspartate + Prephenate  (cytosol)
   Genes: GG692711_1_12
   KEGG R01731; MetaNetX MNXR107146

18. Phenyllactate:NADP+ oxidoreductase (rxn00998_c0), EC 1.1.1.110
   NADP + PLCT ⇌ H+ + NADPH + Phenylpyruvate  (cytosol)
   Genes: GG692710_1_549
   MetaNetX MNXR106956